Organism: Bos taurus
Category: Metabolic
Propagated by homology from PW025517

## Description
A triglyceride (TG, triacylglycerol, TAG, or triacylglyceride) is an ester derived from glycerol and three fatty acids. Triglycerides are the main constituents of body fat in humans and other animals, as well as vegetable fat. They are also present in the blood to enable the bidirectional transference of adipose fat and blood glucose from the liver, and are a major component of human skin oils (Wikipedia). De novo biosynthesis of triglycerides is also known as the phosphatidic acid pathway, and it is mainly associated with the liver and adipose tissue. All membrane-localized enzymes are coloured dark green in the image. First, dihydroxyacetone phosphate (or glycerone phosphate) from glycolysis is used by the cytosolic enzyme glycerol-3-phosphate dehydrogenase [NAD(+)] to synthesize sn-glycerol 3-phosphate. Second, the mitochondrial outer membrane enzyme glycerol-3-phosphate acyltransferase esterifies an acyl-group to the sn-1 position of sn-glycerol 3-phosphate to form 1-acyl-sn-glycerol 3-phosphate (lysophosphatidic acid or LPA). The next three steps are localized to the endoplasmic reticulum membrane. The enzyme 1-acyl-sn-glycerol-3-phosphate acyltransferase converts LPA into phosphatidic acid (1,2-diacyl-sn-glycerol 3-phosphate) by esterifying an acyl-group to the sn-2 position of the glycerol backbone. Next, magnesium-dependent phosphatidate phosphatase catalyzes the conversion of phosphatidic acid into diacylglycerol. Last, the enzyme diacylglycerol O-acyltransferase synthesizes triacylglycerol from diacylglycerol and a fatty acyl-CoA.

## Steps
1. NADH + Dihydroxyacetone phosphate + Hydrogen Ion => NAD + Glycerol 3-phosphate; catalysed by Glycerol-3-phosphate dehydrogenase [NAD(+)], cytoplasmic (GPD1)
2. gamma-Linolenoyl-CoA + Glycerol 3-phosphate => Coenzyme A + LPA(18:3(6Z,9Z,12Z)/0:0); catalysed by Dihydroxyacetone phosphate acyltransferase (GNPAT)
3. Transport: LPA(18:3(6Z,9Z,12Z)/0:0) [Mitochondrial Outer Membrane] => LPA(18:3(6Z,9Z,12Z)/0:0) [Endoplasmic Reticulum Membrane]
4. LPA(18:3(6Z,9Z,12Z)/0:0) + Adrenoyl-CoA => Coenzyme A + PA(18:3(6Z,9Z,12Z)/22:4(7Z,10Z,13Z,16Z)); catalysed by 1-acyl-sn-glycerol-3-phosphate acyltransferase alpha (AGPAT1)
5. Water + PA(18:3(6Z,9Z,12Z)/22:4(7Z,10Z,13Z,16Z)) => DG(18:3(6Z,9Z,12Z)/22:4(7Z,10Z,13Z,16Z)/0:0) + Phosphate; catalysed by Lipin 1 (LPIN1)
6. Clupanodonoyl-CoA + DG(18:3(6Z,9Z,12Z)/22:4(7Z,10Z,13Z,16Z)/0:0) => Coenzyme A + TG(18:3(6Z,9Z,12Z)/22:4(7Z,10Z,13Z,16Z)/22:5(7Z,10Z,13Z,16Z,19Z)); catalysed by Diacylglycerol O-acyltransferase 1 (DGAT1)

## Linked pathways
Glycolysis via Dihydroxyacetone phosphate

## Proteins
Glycerol-3-phosphate dehydrogenase [NAD(+)], cytoplasmic (GPD1, Q5EA88); Dihydroxyacetone phosphate acyltransferase (GNPAT, A4IF87); Lipin 1 (LPIN1, E1BPE8); Diacylglycerol O-acyltransferase 1 (DGAT1, Q8MK44); 1-acyl-sn-glycerol-3-phosphate acyltransferase alpha (AGPAT1, Q95JH2)

## Metabolites
Adrenoyl-CoA; Clupanodonoyl-CoA; Coenzyme A; DG(18:3(6Z,9Z,12Z)/22:4(7Z,10Z,13Z,16Z)/0:0); Dihydroxyacetone phosphate; Glycerol 3-phosphate; Hydrogen Ion; LPA(18:3(6Z,9Z,12Z)/0:0); NAD; NADH; PA(18:3(6Z,9Z,12Z)/22:4(7Z,10Z,13Z,16Z)); Phosphate; TG(18:3(6Z,9Z,12Z)/22:4(7Z,10Z,13Z,16Z)/22:5(7Z,10Z,13Z,16Z,19Z)); Water; gamma-Linolenoyl-CoA

## References
PMID 8944226

Pathway: De Novo Triacylglycerol Biosynthesis TG(18:3(6Z,9Z,12Z)/22:4(7Z,10Z,13Z,16Z)/22:5(7Z,10Z,13Z,16Z,19Z)) (SMP0075802, PW076818)